Nitrogen metabolism in Escherichia coli 97 0246
Subsystem of AGORA2 Escherichia coli 97 0246, a genome-scale metabolic model of Escherichia coli 97 0246, version 2.01. It holds 6 reactions and 5 genes.

reaction | equation | compartment | EC | gene rule | PMID
CBMTHL: carbamate hydro-lyase | Cyanate + H2O → Carbamate | cytosol | 4.2.1.104 | WP_000616247.1 or EC970246_RS23450 | -
CBMTHL2: carbamate hydro-lyase | Carbamate + 2 H+ ⇌ CO2 + Ammonium | cytosol | 4.2.1.104 | WP_000616247.1 or EC970246_RS23450 | -
CYNTCNL: Cyanate C-N-lyase | Cyanate + H+ + Bicarbonate ⇌ Carbamate + CO2 | cytosol | - | WP_000616247.1 or EC970246_RS23450 | -
HAMNOR: NADH:hydroxylamine oxidoreductase | H2O + NAD+ + Ammonium ⇌ 2 H+ + Hydroxylamine + NADH | cytosol | - | EC970246_RS25045 or WP_000458817.1 | -
NODOx: nitric oxide dioxygenase | NADH + 2 Nitric oxide + 2 O2 → H+ + NAD+ + 2 Nitrate | cytosol | 1.14.12.17 | 869670.4.1895_88.peg | -
NODOy: nitric oxide dioxygenase | NADPH + 2 Nitric oxide + 2 O2 → H+ + NADP+ + 2 Nitrate | cytosol | 1.14.12.17 | 869670.4.1895_88.peg | -

Genes: WP_000616247.1, EC970246_RS23450, EC970246_RS25045, WP_000458817.1, 869670.4.1895_88.peg